AalgeraePRA339 (maureencarey/paradigm): Pyrimidine metabolism
Organism: an organism or community that the file does not name
3 reactions and 2 genes.
The model file names no subsystems; reactions are grouped by the subsystem or pathway that their identifiers have in BiGG, VMH, KEGG or MetaCyc, so a group may be only a fragment of its pathway.

1. DCMP deaminase, EC 3.5.4.12
   DCMP + H2O + H+ -> DUMP + Ammonium  (cytoplasm)
   Genes: H312_03046-t26_1-p1

2. Nucleoside-triphosphatase (UTP), EC 3.6.1.5, 3.6.1.15, 3.6.1.39
   H2O + UTP -> H+ + Phosphate + UDP  (cytoplasm)
   Genes: H312_03476-t26_1-p1

3. DTDP phosphohydrolase, EC 3.6.1.5
   DTDP + H2O -> DTMP + H+ + Phosphate  (cytoplasm)
   Genes: H312_03476-t26_1-p1